One subsystem of Model Exported from COBRA Toolbox (hongzhonglu/yeast_GEM_multi_omics_analysis), a genome-scale metabolic model of Saccharomyces cerevisiae S288C: 18 reactions and 20 genes.

1. 5'-nucleotidase (CMP)
   CMP + H2O => cytidine + phosphate  (cytoplasm)
   Genes: PHM8 [YER037W] or SDT1 [YGL224C]

2. 5'-nucleotidase (UMP)
   H2O + UMP => phosphate + uridine  (cytoplasm)
   Genes: PHM8 [YER037W] or SDT1 [YGL224C]

3. NAD diphosphatase
   H2O + NAD => AMP + 2 H+ + NMN  (cytoplasm)
   Genes: NPY1 [YGL067W]

4. NAD kinase
   ATP + NAD => ADP + H+ + NADP(+)  (cytoplasm)
   Genes: YEF1 [YEL041W] or UTR1 [YJR049C] or POS5 [YPL188W]

5. NAD nucleosidase nuclear
   H2O + NAD => ADP-ribose + H+ + nicotinamide  (cytoplasm)
   Genes: SIR2 [YDL042C] or HST4 [YDR191W] or HST1 [YOL068C] or HST3 [YOR025W] or HST2 [YPL015C]

6. NAD synthase
   ATP + deamido-NAD(+) + H2O + L-glutamine <=> AMP + diphosphate + H+ + L-glutamate + NAD  (cytoplasm)
   Genes: QNS1 [YHR074W]

7. NADH kinase
   ATP + NADH => ADP + H+ + NADPH  (cytoplasm)
   Genes: YEF1 [YEL041W] or UTR1 [YJR049C]

8. NAPRtase
   ATP + H+ + nicotinate + PRPP => ADP + diphosphate + nicotinic acid D-ribonucleotide + phosphate  (cytoplasm)
   Genes: NPT1 [YOR209C]

9. nicotinamide-nucleotide adenylyltransferase
   ATP + H+ + NMN => diphosphate + NAD  (cytoplasm)
   Genes: POF1 [YCL047C] or NMA1 [YLR328W]

10. nicotinamide-nucleotide adenylyltransferase
   ATP + H+ + NMN => diphosphate + NAD  (cytoplasm)
   Genes: NMA2 [YGR010W] or NMA1 [YLR328W]

11. nicotinate-nucleotide diphosphorylase (carboxylating)
   2 H+ + PRPP + quinolinate => CO2 + diphosphate + nicotinic acid D-ribonucleotide  (cytoplasm)
   Genes: BNA6 [YFR047C]

12. nicotinate-nucleotide adenylyltransferase
   ATP + H+ + nicotinic acid D-ribonucleotide => deamido-NAD(+) + diphosphate  (cytoplasm)
   Genes: NMA2 [YGR010W] or NMA1 [YLR328W]

13. NAD synthase
   ATP + deamido-NAD(+) + H2O + L-glutamine => AMP + diphosphate + H+ + L-glutamate + NAD  (cytoplasm)
   Genes: QNS1 [YHR074W]

14. purine-nucleoside phosphorylase
   nicotinamide riboside + phosphate => alpha-D-ribose 1-phosphate(2-) + H+ + nicotinamide  (cytoplasm)
   Genes: PNP1 [YLR209C]

15. nicotinamidase
   H2O + nicotinamide => ammonium + nicotinate  (cytoplasm)
   Genes: PNC1 [YGL037C]

16. NAPRtase
   ATP + H+ + nicotinate + PRPP => ADP + diphosphate + nicotinic acid D-ribonucleotide + phosphate  (cytoplasm)
   Genes: NPT1 [YOR209C]

17. nicotinamide N-methyltransferase
   nicotinamide + S-adenosyl-L-methionine => 1-methylnicotinamide + S-adenosyl-L-homocysteine  (cytoplasm)
   Genes: NNT1 [YLR285W]

18. deamino-NAD diphosphatase
   H2O + deamido-NAD(+) => AMP + 2 H+ + nicotinic acid D-ribonucleotide  (cytoplasm)
   Genes: NPY1 [YGL067W]
   Note: New rxns from databases curation (PR #304)

Genes: PHM8, SDT1, NPY1, YEF1, UTR1, POS5, SIR2, HST4, HST1, HST3, HST2, QNS1, NPT1, PNC1, NNT1, POF1, NMA1, NMA2, BNA6, PNP1

Subsystem: Nicotinate and nicotinamide metabolism